P2_A3 (Mvgnu/glyclact): Carbohydrate Metabolism
Organism: an organism or community that the file does not name
4 reactions and 3 genes.
The model file names no subsystems; reactions are grouped by the subsystem or pathway that their identifiers have in BiGG, VMH, KEGG or MetaCyc, so a group may be only a fragment of its pathway.

- H2O + Lactose-6-phosphate <-> D-Galactose 6-phosphate + Beta-D-Glucose in the cytosol. 6-phospho-beta-galactosidase, encoded by JCDJINHA_03033.
- D-Glucose <-> Beta-D-Glucose in the cytosol. Alpha-D-Glucose 1-epimerase, no gene assigned.
- (S)-2-Acetolactate + H+ -> R Acetoin + CO2 in the cytosol. Acetolactate decarboxylase (EC 4.1.1.5), encoded by JCDJINHA_00831.
- Catechol + O2 -> 2-Hydroxymuconate semialdehyde in the cytosol. Catechol oxygen 2 3-oxidoreductasedecyclizing, encoded by JCDJINHA_01563.